# Cardiolipin Biosynthesis CL(i-13:0/17:0/i-19:0/i-22:0) (SMP0237351)

Organism: Homo sapiens
Category: Metabolite Pathway / Metabolic

## Description
Cardiolipin (CL) is an important component of the inner mitochondrial membrane where it constitutes about 20% of the total lipid composition. It is essential for the optimal function of numerous enzymes that are involved in mitochondrial energy metabolism (Wikipedia). Cardiolipin biosynthesis occurs mainly in the mitochondria, but there also exists an alternative synthesis route for CDP-diacylglycerol that takes place in the endoplasmic reticulum. This second route may supplement this pathway. All membrane-localized enzymes are coloured dark green in the image. First, dihydroxyacetone phosphate (or glycerone phosphate) from glycolysis is used by the cytosolic enzyme glycerol-3-phosphate dehydrogenase [NAD(+)] to synthesize sn-glycerol 3-phosphate. Second, the mitochondrial outer membrane enzyme glycerol-3-phosphate acyltransferase esterifies an acyl-group to the sn-1 position of sn-glycerol 3-phosphate to form 1-acyl-sn-glycerol 3-phosphate (lysophosphatidic acid or LPA). Third, the enzyme 1-acyl-sn-glycerol-3-phosphate acyltransferase converts LPA into phosphatidic acid (PA or 1,2-diacyl-sn-glycerol 3-phosphate) by esterifying an acyl-group to the sn-2 position of the glycerol backbone. PA is then transferred to the inner mitochondrial membrane to continue cardiolipin synthesis. Fourth, magnesium-dependent phosphatidate cytidylyltransferase catalyzes the conversion of PA into CDP-diacylglycerol. Fifth, CDP-diacylglycerol--glycerol-3-phosphate 3-phosphatidyltransferase synthesizes phosphatidylglycerophosphate (PGP). Sixth, phosphatidylglycerophosphatase and protein-tyrosine phosphatase dephosphorylates PGP to form phosphatidylglycerol (PG). Last, cardiolipin synthase catalyzes the synthesis of cardiolipin by transferring a phosphatidyl group from a second CDP-diacylglycerol to PG. It requires a divalent metal cation cofactor.

## Reactions among these elements
1. Dihydroxyacetone phosphate + NADH => Glycerol 3-phosphate + NAD; catalysed by Glycerol-3-phosphate dehydrogenase [NAD(+)], cytoplasmic (GPD1)
2. Isotridecanoyl-CoA + Glycerol 3-phosphate => Coenzyme A + LysoPA(i-13:0/0:0); catalysed by Glycerol-3-phosphate acyltransferase (GPAM)

## Proteins
Glycerol-3-phosphate dehydrogenase [NAD(+)], cytoplasmic (GPD1, P21695); 1-Acyl-sn-glycerol-3-phosphate acyltransferase epsilon (AGPAT5, Q9NUQ2); Phosphatidate cytidylyltransferase 2 (CDS2, O95674); CDP-diacylglycerol--glycerol-3-phosphate 3-phosphatidyltransferase, mitochondrial (PGS1, Q32NB8); Phosphatidylglycerophosphatase and protein-tyrosine phosphatase 1 (PTPMT1, Q8WUK0); Cardiolipin synthase (CRLS1, Q9UJA2); Glycerol-3-phosphate acyltransferase

## Genes in the diagram
GPAM

## Metabolites
CDP-DG(i-19:0/i-22:0); Coenzyme A; Cytidine monophosphate; Cytidine triphosphate; Dihydroxyacetone phosphate; Glycerol 3-phosphate; Heptadecanoyl-CoA; Hydrogen Ion; Isotridecanoyl-CoA; LysoPA(i-13:0/0:0); NAD; NADH; PG(16:0/16:0); Phosphate; Pyrophosphate; Water

## References
PMID 16678169, PMID 21173190, PMID 22409430, PMID 16460752, PMID 24549054, PMID 7772607, PMID 14702039, PMID 17974005